Escherichia coli serotype O:85/Salmonella enterica serotype O:17 O antigen biosynthesis in an organism or community that the file does not name
Subsystem of Leptolyngbya_sp.O-77 (paromita98/RECONSTRUCTION-OF-GENOME-SCALE-METABOLIC-MODEL), a genome-scale metabolic model of an organism or community that the file does not name. It holds 3 reactions and 1 gene.

- H2O + UDP-N-acetylglucosamine → UDP + N-Acetyl-D-mannosamine in the cytosol. UDP-N-acetyl-D-glucosamine 2-epimerase (EC 5.1.3.14), encoded by NZ_AP017367_1_1305544_1306629.
- UDP-N-acetylglucosamine ⇌ UDP-N-acetyl-D-mannosamine in the cytosol. UDP-N-acetyl-D-glucosamine 2-epimerase (EC 5.1.3.14), encoded by NZ_AP017367_1_1305544_1306629.
- H2O + UDP-N-acetyl-D-mannosamine → UDP + N-Acetyl-D-mannosamine in the cytosol. N-acetyl-D-mannosamine N-acetylmannosaminohydrolase (EC 5.1.3.14), encoded by NZ_AP017367_1_1305544_1306629.